Chondroitin sulfate degradation in Homo sapiens
Subsystem of ecModel_batch (SysBioChalmers/EnzymeConstrained_humanModels), a genome-scale metabolic model of Homo sapiens. It holds 104 reactions and 13 genes.

reaction | equation | compartment | EC | gene rule | PMID
HMR_7501 | chondroitin sulfate A (GalNAc4S-GlcA) proteoglycan + H2O → [protein]-L-serine + chondroitin sulfate A (GalNAc4S-GlcA), free chain | lysosome | - | - | -
(No1) | chondroitin sulfate A (GalNAc4S-GlcA), free chain [lysosome] + H2O [lysosome] + 3.0799e-06 prot_P15848 [extracellular] → chondroitin sulfate A (GalNAc4S-GlcA), degradation product 1 [lysosome] + H+ [lysosome] + sulfate [lysosome] | several | - | ARSB | -
(arm) | chondroitin sulfate A (GalNAc4S-GlcA), degradation product 1 + H2O → pmet_HMR_7504 | lysosome | - | HEXB or HEXD or HEXA | -
(No1) | 2.0032e-07 prot_P07686 [extracellular] + pmet_HMR_7504 [lysosome] → chondroitin sulfate A (GalNAc4S-GlcA), degradation product 2 [lysosome] + N-acetylgalactosamine [lysosome] | several | - | HEXB | -
(No1) | chondroitin sulfate A (GalNAc4S-GlcA), degradation product 2 [lysosome] + H2O [lysosome] + 1.0064e-06 prot_P08236 [extracellular] → chondroitin sulfate A (GalNAc4S-GlcA), degradation product 3 [lysosome] + glucuronate [lysosome] | several | - | GUSB | -
(No1) | chondroitin sulfate A (GalNAc4S-GlcA), degradation product 3 [lysosome] + H2O [lysosome] + 3.0799e-06 prot_P15848 [extracellular] → chondroitin sulfate A (GalNAc4S-GlcA), degradation product 4 [lysosome] + H+ [lysosome] + sulfate [lysosome] | several | - | ARSB | -
(arm) | chondroitin sulfate A (GalNAc4S-GlcA), degradation product 4 + H2O → pmet_HMR_7507 | lysosome | - | HEXB or HYAL2 or HEXD or HYAL3 or HEXA | -
(No1) | 2.0032e-07 prot_P07686 [extracellular] + pmet_HMR_7507 [lysosome] → chondroitin sulfate A (GalNAc4S-GlcA), degradation product 5 [lysosome] + N-acetylgalactosamine [lysosome] | several | - | HEXB | -
(No2) | 2.0966e-06 prot_Q12891 [extracellular] + pmet_HMR_7507 [lysosome] → chondroitin sulfate A (GalNAc4S-GlcA), degradation product 5 [lysosome] + N-acetylgalactosamine [lysosome] | several | - | HYAL2 | -
(No3) | 2.0032e-07 prot_Q8WVB3 [extracellular] + pmet_HMR_7507 [lysosome] → chondroitin sulfate A (GalNAc4S-GlcA), degradation product 5 [lysosome] + N-acetylgalactosamine [lysosome] | several | - | HEXD | -
(No4) | 2.0966e-06 prot_O43820 [extracellular] + pmet_HMR_7507 [lysosome] → chondroitin sulfate A (GalNAc4S-GlcA), degradation product 5 [lysosome] + N-acetylgalactosamine [lysosome] | several | - | HYAL3 | -
(No5) | 2.0032e-07 prot_P06865 [extracellular] + pmet_HMR_7507 [lysosome] → chondroitin sulfate A (GalNAc4S-GlcA), degradation product 5 [lysosome] + N-acetylgalactosamine [lysosome] | several | - | HEXA | -
(No2) | 2.0032e-07 prot_Q8WVB3 [extracellular] + pmet_HMR_7504 [lysosome] → chondroitin sulfate A (GalNAc4S-GlcA), degradation product 2 [lysosome] + N-acetylgalactosamine [lysosome] | several | - | HEXD | -
(No3) | 2.0032e-07 prot_P06865 [extracellular] + pmet_HMR_7504 [lysosome] → chondroitin sulfate A (GalNAc4S-GlcA), degradation product 2 [lysosome] + N-acetylgalactosamine [lysosome] | several | - | HEXA | -
(arm) | chondroitin sulfate A (GalNAc4S-GlcA), free chain + 2 H2O → pmet_HMR_7503 | lysosome | - | HEXB or HYAL2 or HEXD or HYAL3 or HEXA | -
(No1) | 2.0032e-07 prot_P07686 [extracellular] + pmet_HMR_7503 [lysosome] → chondroitin sulfate A (GalNAc4S-GlcA), degradation product 2 [lysosome] + H+ [lysosome] + N-acetylgalactosamine [lysosome] + sulfate [lysosome] | several | - | HEXB | -
(No2) | pmet_HMR_7503 [lysosome] + 2.0966e-06 prot_Q12891 [extracellular] → chondroitin sulfate A (GalNAc4S-GlcA), degradation product 2 [lysosome] + H+ [lysosome] + N-acetylgalactosamine [lysosome] + sulfate [lysosome] | several | - | HYAL2 | -
(No3) | 2.0032e-07 prot_Q8WVB3 [extracellular] + pmet_HMR_7503 [lysosome] → chondroitin sulfate A (GalNAc4S-GlcA), degradation product 2 [lysosome] + H+ [lysosome] + N-acetylgalactosamine [lysosome] + sulfate [lysosome] | several | - | HEXD | -
(No4) | pmet_HMR_7503 [lysosome] + 2.0966e-06 prot_O43820 [extracellular] → chondroitin sulfate A (GalNAc4S-GlcA), degradation product 2 [lysosome] + H+ [lysosome] + N-acetylgalactosamine [lysosome] + sulfate [lysosome] | several | - | HYAL3 | -
(No5) | 2.0032e-07 prot_P06865 [extracellular] + pmet_HMR_7503 [lysosome] → chondroitin sulfate A (GalNAc4S-GlcA), degradation product 2 [lysosome] + H+ [lysosome] + N-acetylgalactosamine [lysosome] + sulfate [lysosome] | several | - | HEXA | -
HMR_7513 | chondroitin sulfate B - dermatan sulfate (IdoA2S-GalNAc4S) proteoglycan + H2O → [protein]-L-serine + chondroitin sulfate B - dermatan sulfate (IdoA2S-GalNAc4S), free chain | lysosome | - | - | -
(No1) | chondroitin sulfate B - dermatan sulfate (IdoA2S-GalNAc4S), free chain [lysosome] + H2O [lysosome] + 3.0799e-06 prot_P15848 [extracellular] → chondroitin sulfate B - dermatan sulfate (IdoA2S-GalNAc4S), degradation product 1 [lysosome] + H+ [lysosome] + sulfate [lysosome] | several | - | ARSB | -
(arm) | chondroitin sulfate B - dermatan sulfate (IdoA2S-GalNAc4S), degradation product 1 + H2O → pmet_HMR_7516 | lysosome | - | HEXB or HEXD or HEXA | -
(No1) | 2.0032e-07 prot_P07686 [extracellular] + pmet_HMR_7516 [lysosome] → chondroitin sulfate B - dermatan sulfate (IdoA2S-GalNAc4S), degradation product 2 [lysosome] + N-acetylgalactosamine [lysosome] | several | - | HEXB | -
(No1) | chondroitin sulfate B - dermatan sulfate (IdoA2S-GalNAc4S), degradation product 2 [lysosome] + H2O [lysosome] + 1.2569e-06 prot_P22304 [extracellular] → chondroitin sulfate B - dermatan sulfate (IdoA2S-GalNAc4S), degradation product 3 [lysosome] + H+ [lysosome] + sulfate [lysosome] | several | - | IDS | -
(No1) | chondroitin sulfate B - dermatan sulfate (IdoA2S-GalNAc4S), degradation product 3 [lysosome] + H2O [lysosome] + 0.00033467 prot_P35475 [extracellular] → chondroitin sulfate A (GalNAc4S-GlcA), degradation product 3 [lysosome] + L-iduronic acid [lysosome] | several | - | IDUA | -
(No2) | 2.0032e-07 prot_Q8WVB3 [extracellular] + pmet_HMR_7516 [lysosome] → chondroitin sulfate B - dermatan sulfate (IdoA2S-GalNAc4S), degradation product 2 [lysosome] + N-acetylgalactosamine [lysosome] | several | - | HEXD | -
(No3) | 2.0032e-07 prot_P06865 [extracellular] + pmet_HMR_7516 [lysosome] → chondroitin sulfate B - dermatan sulfate (IdoA2S-GalNAc4S), degradation product 2 [lysosome] + N-acetylgalactosamine [lysosome] | several | - | HEXA | -
(arm) | chondroitin sulfate B - dermatan sulfate (IdoA2S-GalNAc4S), free chain + 2 H2O → pmet_HMR_7515 | lysosome | - | HEXB or HYAL2 or HEXD or HYAL3 or HEXA | -
(No1) | 2.0032e-07 prot_P07686 [extracellular] + pmet_HMR_7515 [lysosome] → chondroitin sulfate B - dermatan sulfate (IdoA2S-GalNAc4S), degradation product 2 [lysosome] + H+ [lysosome] + N-acetylgalactosamine [lysosome] + sulfate [lysosome] | several | - | HEXB | -
(No2) | 2.0966e-06 prot_Q12891 [extracellular] + pmet_HMR_7515 [lysosome] → chondroitin sulfate B - dermatan sulfate (IdoA2S-GalNAc4S), degradation product 2 [lysosome] + H+ [lysosome] + N-acetylgalactosamine [lysosome] + sulfate [lysosome] | several | - | HYAL2 | -
(No3) | 2.0032e-07 prot_Q8WVB3 [extracellular] + pmet_HMR_7515 [lysosome] → chondroitin sulfate B - dermatan sulfate (IdoA2S-GalNAc4S), degradation product 2 [lysosome] + H+ [lysosome] + N-acetylgalactosamine [lysosome] + sulfate [lysosome] | several | - | HEXD | -
(No4) | 2.0966e-06 prot_O43820 [extracellular] + pmet_HMR_7515 [lysosome] → chondroitin sulfate B - dermatan sulfate (IdoA2S-GalNAc4S), degradation product 2 [lysosome] + H+ [lysosome] + N-acetylgalactosamine [lysosome] + sulfate [lysosome] | several | - | HYAL3 | -
(No5) | 2.0032e-07 prot_P06865 [extracellular] + pmet_HMR_7515 [lysosome] → chondroitin sulfate B - dermatan sulfate (IdoA2S-GalNAc4S), degradation product 2 [lysosome] + H+ [lysosome] + N-acetylgalactosamine [lysosome] + sulfate [lysosome] | several | - | HEXA | -
HMR_7525 | chondroitin sulfate C (GalNAc6S-GlcA) proteoglycan + H2O → [protein]-L-serine + chondroitin sulfate C (GalNAc6S-GlcA), free chain | lysosome | - | - | -
(No1) | chondroitin sulfate C (GalNAc6S-GlcA), free chain [lysosome] + H2O [lysosome] + 1.5632e-07 prot_P16278 [extracellular] + 1.5632e-07 prot_P10619 [extracellular] + 1.5632e-07 prot_Q99519 [extracellular] + 1.5632e-07 prot_P34059 [extracellular] → chondroitin sulfate C (GalNAc6S-GlcA), degradation product 1 [lysosome] + H+ [lysosome] + sulfate [lysosome] | several | - | CTSA and GALNS and GLB1 and NEU1 | -
(arm) | chondroitin sulfate C (GalNAc6S-GlcA), degradation product 1 + H2O → pmet_HMR_7528 | lysosome | - | HEXB or HEXD or HEXA | -
(No1) | 2.0032e-07 prot_P07686 [extracellular] + pmet_HMR_7528 [lysosome] → chondroitin sulfate C (GalNAc6S-GlcA), degradation product 2 [lysosome] + N-acetylgalactosamine [lysosome] | several | - | HEXB | -
(No1) | chondroitin sulfate C (GalNAc6S-GlcA), degradation product 2 [lysosome] + H2O [lysosome] + 1.0064e-06 prot_P08236 [extracellular] → chondroitin sulfate C (GalNAc6S-GlcA), degradation product 3 [lysosome] + glucuronate [lysosome] | several | - | GUSB | -
(No1) | chondroitin sulfate C (GalNAc6S-GlcA), degradation product 3 [lysosome] + H2O [lysosome] + 1.5632e-07 prot_P16278 [extracellular] + 1.5632e-07 prot_P10619 [extracellular] + 1.5632e-07 prot_Q99519 [extracellular] + 1.5632e-07 prot_P34059 [extracellular] → chondroitin sulfate C (GalNAc6S-GlcA), degradation product 4 [lysosome] + H+ [lysosome] + sulfate [lysosome] | several | - | CTSA and GALNS and GLB1 and NEU1 | -
(arm) | chondroitin sulfate C (GalNAc6S-GlcA), degradation product 4 + H2O → pmet_HMR_7532 | lysosome | - | HEXB or HEXD or HEXA | -
(No1) | 2.0032e-07 prot_P07686 [extracellular] + pmet_HMR_7532 [lysosome] → chondroitin sulfate C (GalNAc6S-GlcA), degradation product 5 [lysosome] + N-acetylgalactosamine [lysosome] | several | - | HEXB | -
(No2) | 2.0032e-07 prot_Q8WVB3 [extracellular] + pmet_HMR_7532 [lysosome] → chondroitin sulfate C (GalNAc6S-GlcA), degradation product 5 [lysosome] + N-acetylgalactosamine [lysosome] | several | - | HEXD | -
(No3) | 2.0032e-07 prot_P06865 [extracellular] + pmet_HMR_7532 [lysosome] → chondroitin sulfate C (GalNAc6S-GlcA), degradation product 5 [lysosome] + N-acetylgalactosamine [lysosome] | several | - | HEXA | -
(arm) | chondroitin sulfate C (GalNAc6S-GlcA), degradation product 3 + 2 H2O → pmet_HMR_7531 | lysosome | - | HEXB or HEXD or HEXA | -
(No1) | 2.0032e-07 prot_P07686 [extracellular] + pmet_HMR_7531 [lysosome] → chondroitin sulfate C (GalNAc6S-GlcA), degradation product 5 [lysosome] + H+ [lysosome] + N-acetylgalactosamine [lysosome] + sulfate [lysosome] | several | - | HEXB | -
(No2) | 2.0032e-07 prot_Q8WVB3 [extracellular] + pmet_HMR_7531 [lysosome] → chondroitin sulfate C (GalNAc6S-GlcA), degradation product 5 [lysosome] + H+ [lysosome] + N-acetylgalactosamine [lysosome] + sulfate [lysosome] | several | - | HEXD | -
(No3) | 2.0032e-07 prot_P06865 [extracellular] + pmet_HMR_7531 [lysosome] → chondroitin sulfate C (GalNAc6S-GlcA), degradation product 5 [lysosome] + H+ [lysosome] + N-acetylgalactosamine [lysosome] + sulfate [lysosome] | several | - | HEXA | -
(No2) | 2.0032e-07 prot_Q8WVB3 [extracellular] + pmet_HMR_7528 [lysosome] → chondroitin sulfate C (GalNAc6S-GlcA), degradation product 2 [lysosome] + N-acetylgalactosamine [lysosome] | several | - | HEXD | -
(No3) | 2.0032e-07 prot_P06865 [extracellular] + pmet_HMR_7528 [lysosome] → chondroitin sulfate C (GalNAc6S-GlcA), degradation product 2 [lysosome] + N-acetylgalactosamine [lysosome] | several | - | HEXA | -
(arm) | chondroitin sulfate C (GalNAc6S-GlcA), free chain + 2 H2O → pmet_HMR_7527 | lysosome | - | HEXB or HEXD or HEXA | -
(No1) | 2.0032e-07 prot_P07686 [extracellular] + pmet_HMR_7527 [lysosome] → chondroitin sulfate C (GalNAc6S-GlcA), degradation product 2 [lysosome] + H+ [lysosome] + N-acetylgalactosamine [lysosome] + sulfate [lysosome] | several | - | HEXB | -
(No2) | 2.0032e-07 prot_Q8WVB3 [extracellular] + pmet_HMR_7527 [lysosome] → chondroitin sulfate C (GalNAc6S-GlcA), degradation product 2 [lysosome] + H+ [lysosome] + N-acetylgalactosamine [lysosome] + sulfate [lysosome] | several | - | HEXD | -
(No3) | 2.0032e-07 prot_P06865 [extracellular] + pmet_HMR_7527 [lysosome] → chondroitin sulfate C (GalNAc6S-GlcA), degradation product 2 [lysosome] + H+ [lysosome] + N-acetylgalactosamine [lysosome] + sulfate [lysosome] | several | - | HEXA | -
HMR_7541 | chondroitin sulfate D (GlcNAc6S-GlcA2S) proteoglycan + H2O → [protein]-L-serine + chondroitin sulfate D (GlcNAc6S-GlcA2S), free chain | lysosome | - | - | -
(No1) | chondroitin sulfate D (GlcNAc6S-GlcA2S), free chain [lysosome] + H2O [lysosome] + 1.5632e-07 prot_P16278 [extracellular] + 1.5632e-07 prot_P10619 [extracellular] + 1.5632e-07 prot_Q99519 [extracellular] + 1.5632e-07 prot_P34059 [extracellular] → chondroitin sulfate D (GlcNAc6S-GlcA2S), degradation product 1 [lysosome] + H+ [lysosome] + sulfate [lysosome] | several | - | CTSA and GALNS and GLB1 and NEU1 | -
(arm) | chondroitin sulfate D (GlcNAc6S-GlcA2S), degradation product 1 + H2O → pmet_HMR_7544 | lysosome | - | HEXB or HEXD or HEXA | -
(No1) | 2.0032e-07 prot_P07686 [extracellular] + pmet_HMR_7544 [lysosome] → chondroitin sulfate D (GlcNAc6S-GlcA2S), degradation product 2 [lysosome] + N-acetylgalactosamine [lysosome] | several | - | HEXB | -
HMR_7545 | chondroitin sulfate D (GlcNAc6S-GlcA2S), degradation product 2 + H2O → chondroitin sulfate D (GlcNAc6S-GlcA2S), degradation product 3 + H+ + sulfate | lysosome | - | - | -
(No1) | chondroitin sulfate D (GlcNAc6S-GlcA2S), degradation product 3 [lysosome] + H2O [lysosome] + 1.0064e-06 prot_P08236 [extracellular] → chondroitin sulfate D (GlcNAc6S-GlcA2S), degradation product 4 [lysosome] + glucuronate [lysosome] | several | - | GUSB | -
(No1) | chondroitin sulfate D (GlcNAc6S-GlcA2S), degradation product 4 [lysosome] + H2O [lysosome] + 1.5632e-07 prot_P16278 [extracellular] + 1.5632e-07 prot_P10619 [extracellular] + 1.5632e-07 prot_Q99519 [extracellular] + 1.5632e-07 prot_P34059 [extracellular] → chondroitin sulfate D (GlcNAc6S-GlcA2S), degradation product 5 [lysosome] + H+ [lysosome] + sulfate [lysosome] | several | - | CTSA and GALNS and GLB1 and NEU1 | -
(arm) | chondroitin sulfate D (GlcNAc6S-GlcA2S), degradation product 5 + H2O → pmet_HMR_7549 | lysosome | - | HEXB or HEXD or HEXA | -
(No1) | 2.0032e-07 prot_P07686 [extracellular] + pmet_HMR_7549 [lysosome] → chondroitin sulfate D (GlcNAc6S-GlcA2S), degradation product 6 [lysosome] + N-acetylgalactosamine [lysosome] | several | - | HEXB | -
(No2) | 2.0032e-07 prot_Q8WVB3 [extracellular] + pmet_HMR_7549 [lysosome] → chondroitin sulfate D (GlcNAc6S-GlcA2S), degradation product 6 [lysosome] + N-acetylgalactosamine [lysosome] | several | - | HEXD | -
(No3) | 2.0032e-07 prot_P06865 [extracellular] + pmet_HMR_7549 [lysosome] → chondroitin sulfate D (GlcNAc6S-GlcA2S), degradation product 6 [lysosome] + N-acetylgalactosamine [lysosome] | several | - | HEXA | -
(arm) | chondroitin sulfate D (GlcNAc6S-GlcA2S), degradation product 4 + 2 H2O → pmet_HMR_7548 | lysosome | - | HEXB or HEXD or HEXA | -
(No1) | 2.0032e-07 prot_P07686 [extracellular] + pmet_HMR_7548 [lysosome] → chondroitin sulfate D (GlcNAc6S-GlcA2S), degradation product 6 [lysosome] + H+ [lysosome] + N-acetylgalactosamine [lysosome] + sulfate [lysosome] | several | - | HEXB | -
(No2) | 2.0032e-07 prot_Q8WVB3 [extracellular] + pmet_HMR_7548 [lysosome] → chondroitin sulfate D (GlcNAc6S-GlcA2S), degradation product 6 [lysosome] + H+ [lysosome] + N-acetylgalactosamine [lysosome] + sulfate [lysosome] | several | - | HEXD | -
(No3) | 2.0032e-07 prot_P06865 [extracellular] + pmet_HMR_7548 [lysosome] → chondroitin sulfate D (GlcNAc6S-GlcA2S), degradation product 6 [lysosome] + H+ [lysosome] + N-acetylgalactosamine [lysosome] + sulfate [lysosome] | several | - | HEXA | -
(No2) | 2.0032e-07 prot_Q8WVB3 [extracellular] + pmet_HMR_7544 [lysosome] → chondroitin sulfate D (GlcNAc6S-GlcA2S), degradation product 2 [lysosome] + N-acetylgalactosamine [lysosome] | several | - | HEXD | -
(No3) | 2.0032e-07 prot_P06865 [extracellular] + pmet_HMR_7544 [lysosome] → chondroitin sulfate D (GlcNAc6S-GlcA2S), degradation product 2 [lysosome] + N-acetylgalactosamine [lysosome] | several | - | HEXA | -
(arm) | chondroitin sulfate D (GlcNAc6S-GlcA2S), free chain + 2 H2O → pmet_HMR_7543 | lysosome | - | HEXB or HEXD or HEXA | -
(No1) | 2.0032e-07 prot_P07686 [extracellular] + pmet_HMR_7543 [lysosome] → chondroitin sulfate D (GlcNAc6S-GlcA2S), degradation product 2 [lysosome] + H+ [lysosome] + N-acetylgalactosamine [lysosome] + sulfate [lysosome] | several | - | HEXB | -
(No2) | 2.0032e-07 prot_Q8WVB3 [extracellular] + pmet_HMR_7543 [lysosome] → chondroitin sulfate D (GlcNAc6S-GlcA2S), degradation product 2 [lysosome] + H+ [lysosome] + N-acetylgalactosamine [lysosome] + sulfate [lysosome] | several | - | HEXD | -
(No3) | 2.0032e-07 prot_P06865 [extracellular] + pmet_HMR_7543 [lysosome] → chondroitin sulfate D (GlcNAc6S-GlcA2S), degradation product 2 [lysosome] + H+ [lysosome] + N-acetylgalactosamine [lysosome] + sulfate [lysosome] | several | - | HEXA | -
HMR_7557 | chondroitin sulfate E (GalNAc4,6diS-GlcA) proteoglycan + H2O → [protein]-L-serine + chondroitin sulfate E (GalNAc4,6diS-GlcA), free chain | lysosome | - | - | -
(No1) | chondroitin sulfate E (GalNAc4,6diS-GlcA), free chain [lysosome] + H2O [lysosome] + 3.0799e-06 prot_P15848 [extracellular] → chondroitin sulfate E (GalNAc4,6diS-GlcA), degradation product 1 [lysosome] + H+ [lysosome] + sulfate [lysosome] | several | - | ARSB | -
(No1) | chondroitin sulfate E (GalNAc4,6diS-GlcA), degradation product 1 [lysosome] + H2O [lysosome] + 1.5632e-07 prot_P16278 [extracellular] + 1.5632e-07 prot_P10619 [extracellular] + 1.5632e-07 prot_Q99519 [extracellular] + 1.5632e-07 prot_P34059 [extracellular] → chondroitin sulfate E (GalNAc4,6diS-GlcA), degradation product 2 [lysosome] + H+ [lysosome] + sulfate [lysosome] | several | - | CTSA and GALNS and GLB1 and NEU1 | -
(arm) | chondroitin sulfate E (GalNAc4,6diS-GlcA), degradation product 2 + H2O → pmet_HMR_7561 | lysosome | - | HEXB or HEXD or HEXA | -
(No1) | 2.0032e-07 prot_P07686 [extracellular] + pmet_HMR_7561 [lysosome] → chondroitin sulfate E (GalNAc4,6diS-GlcA), degradation product 3 [lysosome] + N-acetylgalactosamine [lysosome] | several | - | HEXB | -
(No1) | chondroitin sulfate E (GalNAc4,6diS-GlcA), degradation product 3 [lysosome] + H2O [lysosome] + 1.0064e-06 prot_P08236 [extracellular] → chondroitin sulfate E (GalNAc4,6diS-GlcA), degradation product 4 [lysosome] + glucuronate [lysosome] | several | - | GUSB | -
(arm) | chondroitin sulfate E (GalNAc4,6diS-GlcA), degradation product 4 + 3 H2O → pmet_HMR_7563 | lysosome | - | HEXB or HEXD or HEXA | -
(No1) | 2.0032e-07 prot_P07686 [extracellular] + pmet_HMR_7563 [lysosome] → chondroitin sulfate E (GalNAc4,6diS-GlcA), degradation product 7 [lysosome] + 2 H+ [lysosome] + N-acetylgalactosamine [lysosome] + 2 sulfate [lysosome] | several | - | HEXB | -
(No2) | 2.0032e-07 prot_Q8WVB3 [extracellular] + pmet_HMR_7563 [lysosome] → chondroitin sulfate E (GalNAc4,6diS-GlcA), degradation product 7 [lysosome] + 2 H+ [lysosome] + N-acetylgalactosamine [lysosome] + 2 sulfate [lysosome] | several | - | HEXD | -
(No3) | 2.0032e-07 prot_P06865 [extracellular] + pmet_HMR_7563 [lysosome] → chondroitin sulfate E (GalNAc4,6diS-GlcA), degradation product 7 [lysosome] + 2 H+ [lysosome] + N-acetylgalactosamine [lysosome] + 2 sulfate [lysosome] | several | - | HEXA | -
(No1) | chondroitin sulfate E (GalNAc4,6diS-GlcA), degradation product 4 [lysosome] + H2O [lysosome] + 3.0799e-06 prot_P15848 [extracellular] → chondroitin sulfate E (GalNAc4,6diS-GlcA), degradation product 5 [lysosome] + H+ [lysosome] + sulfate [lysosome] | several | - | ARSB | -
(arm) | chondroitin sulfate E (GalNAc4,6diS-GlcA), degradation product 5 + H2O → pmet_HMR_7565 | lysosome | - | CTSA or HYAL2 or GALNS or GLB1 or HYAL3 | -
(No1) | 1.5632e-07 prot_P10619 [extracellular] + pmet_HMR_7565 [lysosome] → chondroitin sulfate E (GalNAc4,6diS-GlcA), degradation product 6 [lysosome] + H+ [lysosome] + sulfate [lysosome] | several | - | CTSA | -
(arm) | chondroitin sulfate E (GalNAc4,6diS-GlcA), degradation product 6 + H2O → pmet_HMR_7566 | lysosome | - | HEXB or HEXD or HEXA | -
(No1) | 2.0032e-07 prot_P07686 [extracellular] + pmet_HMR_7566 [lysosome] → chondroitin sulfate E (GalNAc4,6diS-GlcA), degradation product 7 [lysosome] + N-acetylgalactosamine [lysosome] | several | - | HEXB | -
(No2) | 2.0032e-07 prot_Q8WVB3 [extracellular] + pmet_HMR_7566 [lysosome] → chondroitin sulfate E (GalNAc4,6diS-GlcA), degradation product 7 [lysosome] + N-acetylgalactosamine [lysosome] | several | - | HEXD | -
(No3) | 2.0032e-07 prot_P06865 [extracellular] + pmet_HMR_7566 [lysosome] → chondroitin sulfate E (GalNAc4,6diS-GlcA), degradation product 7 [lysosome] + N-acetylgalactosamine [lysosome] | several | - | HEXA | -
(No2) | 2.0966e-06 prot_Q12891 [extracellular] + pmet_HMR_7565 [lysosome] → chondroitin sulfate E (GalNAc4,6diS-GlcA), degradation product 6 [lysosome] + H+ [lysosome] + sulfate [lysosome] | several | - | HYAL2 | -
(No3) | 5.1824e-05 prot_P34059 [extracellular] + pmet_HMR_7565 [lysosome] → chondroitin sulfate E (GalNAc4,6diS-GlcA), degradation product 6 [lysosome] + H+ [lysosome] + sulfate [lysosome] | several | - | GALNS | -
(No4) | 1.9069e-06 prot_P16278 [extracellular] + pmet_HMR_7565 [lysosome] → chondroitin sulfate E (GalNAc4,6diS-GlcA), degradation product 6 [lysosome] + H+ [lysosome] + sulfate [lysosome] | several | - | GLB1 | -
(No5) | 2.0966e-06 prot_O43820 [extracellular] + pmet_HMR_7565 [lysosome] → chondroitin sulfate E (GalNAc4,6diS-GlcA), degradation product 6 [lysosome] + H+ [lysosome] + sulfate [lysosome] | several | - | HYAL3 | -
(No2) | 2.0032e-07 prot_Q8WVB3 [extracellular] + pmet_HMR_7561 [lysosome] → chondroitin sulfate E (GalNAc4,6diS-GlcA), degradation product 3 [lysosome] + N-acetylgalactosamine [lysosome] | several | - | HEXD | -
(No3) | 2.0032e-07 prot_P06865 [extracellular] + pmet_HMR_7561 [lysosome] → chondroitin sulfate E (GalNAc4,6diS-GlcA), degradation product 3 [lysosome] + N-acetylgalactosamine [lysosome] | several | - | HEXA | -
(arm) | chondroitin sulfate E (GalNAc4,6diS-GlcA), free chain + 3 H2O → pmet_HMR_7559 | lysosome | - | HEXB or HYAL2 or HEXD or HYAL3 or HEXA | -
(No1) | 2.0032e-07 prot_P07686 [extracellular] + pmet_HMR_7559 [lysosome] → chondroitin sulfate E (GalNAc4,6diS-GlcA), degradation product 3 [lysosome] + 2 H+ [lysosome] + N-acetylgalactosamine [lysosome] + 2 sulfate [lysosome] | several | - | HEXB | -
(No2) | 2.0966e-06 prot_Q12891 [extracellular] + pmet_HMR_7559 [lysosome] → chondroitin sulfate E (GalNAc4,6diS-GlcA), degradation product 3 [lysosome] + 2 H+ [lysosome] + N-acetylgalactosamine [lysosome] + 2 sulfate [lysosome] | several | - | HYAL2 | -
(No3) | 2.0032e-07 prot_Q8WVB3 [extracellular] + pmet_HMR_7559 [lysosome] → chondroitin sulfate E (GalNAc4,6diS-GlcA), degradation product 3 [lysosome] + 2 H+ [lysosome] + N-acetylgalactosamine [lysosome] + 2 sulfate [lysosome] | several | - | HEXD | -
(No4) | 2.0966e-06 prot_O43820 [extracellular] + pmet_HMR_7559 [lysosome] → chondroitin sulfate E (GalNAc4,6diS-GlcA), degradation product 3 [lysosome] + 2 H+ [lysosome] + N-acetylgalactosamine [lysosome] + 2 sulfate [lysosome] | several | - | HYAL3 | -
(No5) | 2.0032e-07 prot_P06865 [extracellular] + pmet_HMR_7559 [lysosome] → chondroitin sulfate E (GalNAc4,6diS-GlcA), degradation product 3 [lysosome] + 2 H+ [lysosome] + N-acetylgalactosamine [lysosome] + 2 sulfate [lysosome] | several | - | HEXA | -

Genes: ARSB, HEXB, HYAL2, HEXD, HYAL3, HEXA, GUSB, IDS, IDUA, CTSA, GALNS, GLB1, NEU1